Alanine and Aspartate Metabolism in Homo sapiens
Subsystem of Homo sapiens (RyanYip-Kat/scCompass), a genome-scale metabolic model of Homo sapiens. It holds 12 reactions and 13 genes.

1. Alanine---glyoxylate aminotransferase, EC 2.6.1.44
   L-Alanine + Glyoxylate => Glycine + Pyruvate  (mitochondria)
   Genes: AGXT2 or ETNPPL

2. Alanine---glyoxylate aminotransferase, glyoxysome, EC 2.6.1.44
   L-Alanine + Glyoxylate => Glycine + Pyruvate  (peroxisome/glyoxysome)
   Genes: AGXT

3. Alanine racemase, EC 5.1.1.1
   L-Alanine <=> D-Alanine  (cytosol)
   Genes: PLPBP

4. L-asparaginase (mitochondrial), EC 3.5.1.1, 3.5.1.38, 3.5.5.4
   L-Asparagine + H2O => L-Aspartate + Ammonium  (mitochondria)
   Genes: ASRGL1

5. Aspartate N-acetyltransferase, mitochondrial, EC 2.3.1.17
   Acetyl-CoA + L-Aspartate => Nacasp c + CoA + H+  (mitochondria)

6. Aspartate transaminase, EC 2.6.1.1
   2-Oxoglutarate + L-Aspartate <=> L-Glutamate + Oxaloacetate  (mitochondria)
   Genes: GOT2

7. D-aspartate oxidase, peroxisomal, EC 1.4.3.1, 1.4.3.15
   Asp D c + H2O + O2 => Hydrogen peroxide + Ammonium + Oxaloacetate  (peroxisome/glyoxysome)
   Genes: DDO or DDO

8. N-Acetyl-L-aspartate amidohydrolase, EC 3.5.1.14, 3.5.1.15
   Nacasp c + H2O => Acetate + L-Aspartate  (cytosol)
   Genes: ASPA or ACY3

9. Argininosuccinate synthase, EC 6.3.4.5
   L-Aspartate + ATP + L-Citrulline => AMP + N(omega)-(L-Arginino)succinate + H+ + Diphosphate  (cytosol)
   Genes: ASS1 or ASS1

10. Argininosuccinate lyase, EC 4.3.2.1
   N(omega)-(L-Arginino)succinate <=> L-Arginine + Fumarate  (cytosol)
   Genes: ASL

11. Asparagine synthase (glutamine-hydrolysing), EC 6.3.5.4
   L-Aspartate + ATP + L-Glutamine + H2O => AMP + L-Asparagine + L-Glutamate + H+ + Diphosphate  (cytosol)
   Genes: ASNS or ASNS or ASNS

12. Aspartate transaminase, EC 2.6.1.1
   2-Oxoglutarate + L-Aspartate <=> L-Glutamate + Oxaloacetate  (cytosol)
   Genes: GOT1

Genes: AGXT2, ETNPPL, AGXT, PLPBP, ASL, ASS1, ASRGL1, ASNS, GOT1, GOT2, DDO, ASPA, ACY3